pentachlorophenol degradation in an organism or community that the file does not name
Subsystem of output (mishakula-group/BioEMMA_article), a genome-scale metabolic model of an organism or community that the file does not name. It holds 28 reactions and 12 genes.

- H+ + NADH + Maleylacetate -> NAD + 3-Oxoadipate in the cytosol. 3-oxoadipate:NAD+ oxidoreductase (EC 1.3.1.32), encoded by BJKHBEAE_00715 or BJKHBEAE_02900 or BJKHBEAE_02964 or BJKHBEAE_03328 or BJKHBEAE_03393 or BJKHBEAE_03969 or BJKHBEAE_04001 or BJKHBEAE_04169. KEGG R02988; MetaNetX MNXR107871.
- H+ + NADPH + Maleylacetate -> NADP + 3-Oxoadipate in the cytosol. 3-oxoadipate:NADP+ oxidoreductase (EC 1.3.1.32), encoded by BJKHBEAE_00715 or BJKHBEAE_02900 or BJKHBEAE_02964 or BJKHBEAE_03328 or BJKHBEAE_03393 or BJKHBEAE_03969 or BJKHBEAE_04001 or BJKHBEAE_04169. KEGG R02989; MetaNetX MNXR107872.
- S-(2,2-Dichloro-1-hydroxy)ethyl glutathione -> GSH + 2,2-Dichloroacetaldehyde in the cytosol. S-(2,2-dichloro-1-hydroxy)ethyl-glutathione 2,2-dichloroacetaldehyde-lyase (glutathione-forming) (EC 2.5.1.18), encoded by BJKHBEAE_00355 or BJKHBEAE_00565 or BJKHBEAE_01003. KEGG R07091; MetaNetX MNXR110799.
- 2 GSH + Tetrachlorohydroquinone <-> H+ + Oxidized glutathione + Cl- + 2,3,6-Trichlorohydroquinone in the cytosol. rxn03702 (EC 1.8.5.7), encoded by BJKHBEAE_01910. KEGG R05402; MetaNetX MNXR109550.
- 2 GSH + 2,3,6-Trichlorohydroquinone <-> H+ + Oxidized glutathione + Cl- + 2,6-Dichlorohydroquinone in the cytosol. rxn03703 (EC 2.5.1.18), encoded by BJKHBEAE_00355 or BJKHBEAE_00565 or BJKHBEAE_01003. KEGG R05403; MetaNetX MNXR109551.
- GSH + 2,2-Dichlorooxirane <-> H+ + Cl- + 2-(S-Glutathionyl)acetyl chloride in the cytosol. 1,1-dichloroethylene-epoxide:glutathione S-(chloroepoxyethyl)transferase [2-(S-glutathionyl)acetyl-chloride-forming] (EC 2.5.1.18), encoded by BJKHBEAE_00355 or BJKHBEAE_00565 or BJKHBEAE_01003. KEGG R07092; MetaNetX MNXR110800.
- GSH + Chloroacetyl chloride <-> H+ + Cl- + S-(2-Chloroacetyl)glutathione in the cytosol. chloroacetyl-chloride:glutathione S-chloroacetyltransferase (EC 2.5.1.18), encoded by BJKHBEAE_00355 or BJKHBEAE_00565 or BJKHBEAE_01003. KEGG R07093; MetaNetX MNXR110801.
- GSH + TCE <-> H+ + Cl- + DCVG in the cytosol. trichloroethene:glutathione S-(1,2-dichlorovinyl)transferase (EC 2.5.1.18), encoded by BJKHBEAE_00355 or BJKHBEAE_00565 or BJKHBEAE_01003. KEGG R07100; MetaNetX MNXR110808.
- GSH + 2-(S-Glutathionyl)acetyl chloride <-> H+ + Cl- + 2-(S-Glutathionyl)acetyl glutathione in the cytosol. 2-(S-glutathionyl)acetyl-chloride:glutathione 2-(S-glutathionyl)acetyltransferase (EC 2.5.1.18), encoded by BJKHBEAE_00355 or BJKHBEAE_00565 or BJKHBEAE_01003. KEGG R07094; MetaNetX MNXR110802.
- GSH + (1R,2S)-Naphthalene epoxide <-> (1R)-Hydroxy-(2R)-glutathionyl-1,2-dihydronaphthalene in the cytosol. (1R)-hydroxy-(2R)-glutathionyl-1,2-dihydronaphthalene glutathione-lyase (epoxide-forming) (EC 2.5.1.18), encoded by BJKHBEAE_00355 or BJKHBEAE_00565 or BJKHBEAE_01003. KEGG R07002; MetaNetX MNXR110715.
- GSH + (1S,2R)-Naphthalene epoxide <-> (1R)-Glutathionyl-(2R)-hydroxy-1,2-dihydronaphthalene in the cytosol. (1R)-glutathionyl-(2R)-hydroxy-1,2-dihydronaphthalene glutathione-lyase (epoxide-forming) (EC 2.5.1.18), encoded by BJKHBEAE_00355 or BJKHBEAE_00565 or BJKHBEAE_01003. KEGG R07003; MetaNetX MNXR110716.
- GSH + (1S,2R)-Naphthalene epoxide <-> (1S)-Hydroxy-(2S)-glutathionyl-1,2-dihydronaphthalene in the cytosol. (1S)-hydroxy-(2S)-glutathionyl-1,2-dihydronaphthalene glutathione-lyase (epoxide-forming) (EC 2.5.1.18), encoded by BJKHBEAE_00355 or BJKHBEAE_00565 or BJKHBEAE_01003. KEGG R07004; MetaNetX MNXR110717.
- GSH + 1-Nitronaphthalene-7,8-oxide <-> 1-Nitro-7-hydroxy-8-glutathionyl-7,8-dihydronaphthalene in the cytosol. 1-nitro-7-hydroxy-8-glutathionyl-7,8-dihydronaphthalene glutathione-lyase (epoxide-forming) (EC 2.5.1.18), encoded by BJKHBEAE_00355 or BJKHBEAE_00565 or BJKHBEAE_01003. KEGG R07023; MetaNetX MNXR110735.
- GSH + 1-Nitronaphthalene-7,8-oxide <-> 1-Nitro-7-glutathionyl-8-hydroxy-7,8-dihydronaphthalene in the cytosol. 1-nitro-7-glutathionyl-8-hydroxy-7,8-dihydronaphthalene glutathione-lyase (epoxide-forming) (EC 2.5.1.18), encoded by BJKHBEAE_00355 or BJKHBEAE_00565 or BJKHBEAE_01003. KEGG R07024; MetaNetX MNXR110736.
- GSH + 1-Nitronaphthalene-5,6-oxide <-> 1-Nitro-5-hydroxy-6-glutathionyl-5,6-dihydronaphthalene in the cytosol. 1-nitro-5-hydroxy-6-glutathionyl-5,6-dihydronaphthalene glutathione-lyase (epoxide-forming) (EC 2.5.1.18), encoded by BJKHBEAE_00355 or BJKHBEAE_00565 or BJKHBEAE_01003. KEGG R07025; MetaNetX MNXR110737.
- GSH + 1-Nitronaphthalene-5,6-oxide <-> 1-Nitro-5-glutathionyl-6-hydroxy-5,6-dihydronaphthalene in the cytosol. 1-nitro-5-glutathionyl-6-hydroxy-5,6-dihydronaphthalene glutathione-lyase (epoxide-forming) (EC 2.5.1.18), encoded by BJKHBEAE_00355 or BJKHBEAE_00565 or BJKHBEAE_01003. KEGG R07026; MetaNetX MNXR110738.
- GSH + Bromobenzene-3,4-oxide <-> 3,4-Dihydro-3-hydroxy-4-S-glutathionyl bromobenzene in the cytosol. 3,4-dihydro-3-hydroxy-4-S-glutathionyl bromobenzene glutathione-lyase (epoxide-forming) (EC 2.5.1.18), encoded by BJKHBEAE_00355 or BJKHBEAE_00565 or BJKHBEAE_01003. KEGG R07069; MetaNetX MNXR110777.
- GSH + Bromobenzene-2,3-oxide <-> 2,3-Dihydro-2-S-glutathionyl-3-hydroxy bromobenzene in the cytosol. 2,3-dihydro-2-S-glutathionyl-3-hydroxy bromobenzene glutathione-lyase (epoxide-forming) (EC 2.5.1.18), encoded by BJKHBEAE_00355 or BJKHBEAE_00565 or BJKHBEAE_01003. KEGG R07070; MetaNetX MNXR110778.
- GSH + Benzo[a]pyrene-4,5-oxide <-> 4,5-Dihydro-4-hydroxy-5-S-glutathionyl-benzo[a]pyrene in the cytosol. 4,5-dihydro-4-hydroxy-5-S-glutathionyl-benzo[a]pyrene glutathione-lyase (epoxide-forming) (EC 2.5.1.18), encoded by BJKHBEAE_00355 or BJKHBEAE_00565 or BJKHBEAE_01003. KEGG R07083; MetaNetX MNXR110791.
- GSH + Benzo[a]pyrene-7,8-diol <-> H2O + 7,8-Dihydro-7-hydroxy-8-S-glutathionyl-benzo[a]pyrene in the cytosol. 7,8-dihydro-7-hydroxy-8-S-glutathionyl-benzo[a]pyrene hydrolase (EC 2.5.1.18), encoded by BJKHBEAE_00355 or BJKHBEAE_00565 or BJKHBEAE_01003. KEGG R07084; MetaNetX MNXR110792.
- GSH + Benzo[a]pyrene-cis-7,8-dihydrodiol <-> H2O + 7,8-Dihydro-7-hydroxy-8-S-glutathionyl-benzo[a]pyrene in the cytosol. 7,8-dihydro-7-hydroxy-8-S-glutathionyl-benzo[a]pyrene hydrolase (EC 2.5.1.18), encoded by BJKHBEAE_00355 or BJKHBEAE_00565 or BJKHBEAE_01003.
- GSH + 1,2-Dibromoethane <-> H+ + 2 HBr + Glutathione episulfonium ion in the cytosol. 1,2-dibromoethane:glutathione ethylenetransferase (episulfonium-forming) (EC 2.5.1.18), encoded by BJKHBEAE_00355 or BJKHBEAE_00565 or BJKHBEAE_01003. KEGG R07113; MetaNetX MNXR110821.
- GSH + 2-Bromoacetaldehyde <-> H+ + HBr + S-(Formylmethyl)glutathione in the cytosol. 2-bromoacetaldehyde:glutathione S-(formylmethyl)transferase (EC 2.5.1.18), encoded by BJKHBEAE_00355 or BJKHBEAE_00565 or BJKHBEAE_01003. KEGG R07116; MetaNetX MNXR110824.
- GSH + RX <-> H+ + HX + R-S-Glutathione in the cytosol. RX:glutathione R-transferase (EC 2.5.1.18), encoded by BJKHBEAE_00355 or BJKHBEAE_00565 or BJKHBEAE_01003.
- GSH + R-CN <-> H+ + HCN + R-S-Glutathione in the cytosol. R-nitrile:glutathione R-transferase (EC 2.5.1.18), encoded by BJKHBEAE_00355 or BJKHBEAE_00565 or BJKHBEAE_01003. KEGG R08511; MetaNetX MNXR112054.
- GSH + Aldophosphamide -> H2O + 4-Glutathionyl cyclophosphamide in the cytosol. 4-glutathionyl cyclophosphamide hydrolase (EC 2.5.1.18), encoded by BJKHBEAE_00355 or BJKHBEAE_00565 or BJKHBEAE_01003. KEGG R08280; MetaNetX MNXR111835.
- GSH + 2,3-Epoxyaflatoxin B1 <-> Aflatoxin B1exo-8,9-epoxide-GSH in the cytosol. glutathione-S-transferase (EC 2.5.1.18), encoded by BJKHBEAE_00355 or BJKHBEAE_00565 or BJKHBEAE_01003.
- H+ + NADH + 5-Methylmaleylacetate -> NAD + 2-Methyl-3-oxoadipate in the cytosol. maleylacetate reductase (EC 1.3.1.32), encoded by BJKHBEAE_00715 or BJKHBEAE_02900 or BJKHBEAE_02964 or BJKHBEAE_03328 or BJKHBEAE_03393 or BJKHBEAE_03969 or BJKHBEAE_04001 or BJKHBEAE_04169.